Reactions with no subsystem in Homo sapiens (part 97 of 100)
Subsystem of ecHuman-GEM-integrated (HanhanXioyoge/ECOMAP), a genome-scale metabolic model of Homo sapiens. It holds 24260 reactions and 1890 genes.

- 10,11-dihydro-12-epi-LTB4 + ATP + CoA -> 10,11-dihydro-LTB4-CoA + AMP + PPi in the endoplasmic reticulum. Long-Chain-Fatty-Acid- Coenzyme A Ligase (EC 6.2.1.3), encoded by SLC27A2.
- 10,11-dihydro-LTB4-CoA + AMP + PPi -> 10,11-dihydro-12-epi-LTB4 + ATP + CoA in the endoplasmic reticulum. Long-Chain-Fatty-Acid- Coenzyme A Ligase (reversible) (EC 6.2.1.3), encoded by ACSL1.
- 10,11-dihydro-12-epi-LTB4 + ATP + CoA -> 10,11-dihydro-LTB4-CoA + AMP + PPi in the endoplasmic reticulum. Long-Chain-Fatty-Acid- Coenzyme A Ligase (EC 6.2.1.3), encoded by ACSL1.
- 10,11-dihydro-LTB4-CoA + AMP + PPi -> 10,11-dihydro-12-epi-LTB4 + ATP + CoA in the endoplasmic reticulum. Long-Chain-Fatty-Acid- Coenzyme A Ligase (reversible) (EC 6.2.1.3), encoded by ACSL6.
- 10,11-dihydro-12-epi-LTB4 + ATP + CoA -> 10,11-dihydro-LTB4-CoA + AMP + PPi in the endoplasmic reticulum. Long-Chain-Fatty-Acid- Coenzyme A Ligase (EC 6.2.1.3), encoded by ACSL6.
- 10,11-dihydro-LTB4-CoA + AMP + PPi -> 10,11-dihydro-12-epi-LTB4 + ATP + CoA in the endoplasmic reticulum. Long-Chain-Fatty-Acid- Coenzyme A Ligase (reversible) (EC 6.2.1.3), encoded by ACSL5.
- 10,11-dihydro-12-epi-LTB4 + ATP + CoA -> 10,11-dihydro-LTB4-CoA + AMP + PPi in the endoplasmic reticulum. Long-Chain-Fatty-Acid- Coenzyme A Ligase (EC 6.2.1.3), encoded by ACSL5.
- 11-dehydro-thromboxane B2 + H+ + NADH -> NAD+ + thromboxane B2 in the cytosol. NAD Dependent 11-Hydroxythromboxane B2 Dehydrogenase, no gene assigned.
- NAD+ + thromboxane B2 -> 11-dehydro-thromboxane B2 + H+ + NADH in the cytosol. NAD Dependent 11-Hydroxythromboxane B2 Dehydrogenase (reversible), no gene assigned.
- thromboxane B2 -> H2O + thromboxane A2 in the cytosol. Formation of Thromboxane B2 (reversible), no gene assigned.
- H2O + thromboxane A2 -> thromboxane B2 in the cytosol. Formation of Thromboxane B2, no gene assigned.
- prostaglandin E1 -> prostaglandin H1 in the cytosol. MAR01394_EXP_1 (EC 5.3.99.3), encoded by PTGES3.
- prostaglandin H1 -> prostaglandin E1 in the cytosol. (reversible) (EC 5.3.99.3), encoded by PTGES3.
- prostaglandin E1 -> prostaglandin H1 in the cytosol. MAR01394_EXP_2 (EC 5.3.99.3), encoded by PTGES2.
- prostaglandin H1 -> prostaglandin E1 in the cytosol. (reversible) (EC 5.3.99.3), encoded by PTGES2.
- prostaglandin E1 -> prostaglandin H1 in the cytosol. MAR01394_EXP_3 (EC 5.3.99.3), encoded by PTGES.
- prostaglandin H1 -> prostaglandin E1 in the cytosol. (reversible) (EC 5.3.99.3), encoded by PTGES.
- prostaglandin E1 -> H2O + prostaglandin A1 in the cytosol. (reversible) (EC 4.2.1.-), encoded by RPP14.
- H2O + prostaglandin A1 -> prostaglandin E1 in the cytosol. MAR01395_EXP_1 (EC 4.2.1.-), encoded by RPP14.
- prostaglandin E1 -> H2O + prostaglandin A1 in the cytosol. (reversible) (EC 4.2.1.-), encoded by SCARF2.
- H2O + prostaglandin A1 -> prostaglandin E1 in the cytosol. MAR01395_EXP_2 (EC 4.2.1.-), encoded by SCARF2.
- NADP+ + prostaglandin E1 -> (13E)-11alpha-hydroxy-9,15-dioxoprost-13-enoate + H+ + NADPH in the cytosol. (13E)-(15S)-11alpha,15-dihydroxy-9-oxoprost-13-enoate:NADP+ 15-oxidoreductase (reversible), encoded by DHRS4.
- (13E)-11alpha-hydroxy-9,15-dioxoprost-13-enoate + H+ + NADPH -> NADP+ + prostaglandin E1 in the cytosol. (13E)-(15S)-11alpha,15-dihydroxy-9-oxoprost-13-enoate:NADP+ 15-oxidoreductase, encoded by DHRS4.
- NADP+ + prostaglandin E1 -> (13E)-11alpha-hydroxy-9,15-dioxoprost-13-enoate + H+ + NADPH in the cytosol. (13E)-(15S)-11alpha,15-dihydroxy-9-oxoprost-13-enoate:NADP+ 15-oxidoreductase (reversible), encoded by CBR1.
- (13E)-11alpha-hydroxy-9,15-dioxoprost-13-enoate + H+ + NADPH -> NADP+ + prostaglandin E1 in the cytosol. (13E)-(15S)-11alpha,15-dihydroxy-9-oxoprost-13-enoate:NADP+ 15-oxidoreductase, encoded by CBR1.
- NADP+ + prostaglandin E1 -> (13E)-11alpha-hydroxy-9,15-dioxoprost-13-enoate + H+ + NADPH in the cytosol. (13E)-(15S)-11alpha,15-dihydroxy-9-oxoprost-13-enoate:NADP+ 15-oxidoreductase (reversible), encoded by CBR3.
- (13E)-11alpha-hydroxy-9,15-dioxoprost-13-enoate + H+ + NADPH -> NADP+ + prostaglandin E1 in the cytosol. (13E)-(15S)-11alpha,15-dihydroxy-9-oxoprost-13-enoate:NADP+ 15-oxidoreductase, encoded by CBR3.
- prostaglandin A1 -> prostaglandin C1 in the cytosol. MAR01401 (EC 5.3.3.9), no gene assigned.
- prostaglandin C1 -> prostaglandin A1 in the cytosol. (reversible) (EC 5.3.3.9), no gene assigned.
- prostaglandin C1 -> prostaglandin B1 in the cytosol. (reversible) (EC 5.3.3.9), no gene assigned.
- prostaglandin B1 -> prostaglandin C1 in the cytosol. MAR01402 (EC 5.3.3.9), no gene assigned.
- squalene 2,3-oxide -> lanosterol in the endoplasmic reticulum. Lanosterol Synthase (EC 5.4.99.7), encoded by LSS.
- 2 H+ + lanosterol + 3 NADPH + 3 O2 -> 4,4-dimethyl-5alpha-cholesta-8,14,24-trien-3beta-ol + formate + 4 H2O + 3 NADP+ in the endoplasmic reticulum. Lanosterol, NADPH:Oxygen Oxidoreductase (14-Methyl Cleaving) (EC 1.14.13.70), encoded by CYP51A1.
- 5beta-cholestan-3alpha,7alpha,12alpha-triol + H+ + NADPH + O2 -> 5beta-cholestane-3alpha,7alpha,12alpha,26-tetrol + H2O + NADP+ in the mitochondria. MAR01605 (EC 1.14.13.15), encoded by CYP27A1.
- 5beta-cholestane-3alpha,7alpha,12alpha,26-tetrol + NAD+ -> 3alpha,7alpha,12alpha-trihydroxy-5beta-cholestan-26-al + H+ + NADH in the mitochondria. MAR01609 (EC 1.14.13.15), encoded by CYP27A1.
- 3alpha,7alpha,12alpha-trihydroxy-5beta-cholestan-26-al + NADH + O2 -> 3alpha,7alpha,12alpha-trihydroxy-5beta-cholestanate + H2O + NAD+ in the mitochondria. MAR01613 (EC 1.14.13.15), encoded by CYP27A1.
- 3alpha,7alpha,12alpha-trihydroxy-5beta-cholestanate + 2 H+ + NADPH -> 3alpha,7alpha,12alpha-trihydroxy-5beta-cholestan-27-al + H2O + NADP+ in the mitochondria. (reversible), encoded by CYP27A1.
- 3alpha,7alpha,12alpha-trihydroxy-5beta-cholestan-27-al + H+ + NADH -> 5beta-cholestane-3alpha,7alpha,12alpha,27-tetraol + NAD+ in the mitochondria. MAR01806 (EC 1.14.13.15), encoded by CYP27A1.
- 5beta-cholestane-3alpha,7alpha,12alpha,27-tetraol + H2O + NADP+ -> 5beta-cholestan-3alpha,7alpha,12alpha-triol + H+ + NADPH + O2 in the mitochondria. (reversible) (EC 1.14.13.-), encoded by CYP2E1.
- 5beta-cholestan-3alpha,7alpha,12alpha-triol + H+ + NADPH + O2 -> 5beta-cholestane-3alpha,7alpha,12alpha,27-tetraol + H2O + NADP+ in the mitochondria. MAR01802_EXP_1 (EC 1.14.13.-), encoded by CYP2E1.
- 5beta-cholestane-3alpha,7alpha,12alpha,27-tetraol + H2O + NADP+ -> 5beta-cholestan-3alpha,7alpha,12alpha-triol + H+ + NADPH + O2 in the mitochondria. (reversible) (EC 1.14.13.-), encoded by CYP27A1.
- 5beta-cholestan-3alpha,7alpha,12alpha-triol + H+ + NADPH + O2 -> 5beta-cholestane-3alpha,7alpha,12alpha,27-tetraol + H2O + NADP+ in the mitochondria. MAR01802_EXP_2 (EC 1.14.13.-), encoded by CYP27A1.
- 5beta-cholestane-3alpha,7alpha,12alpha,27-tetraol + H+ + NADPH + O2 -> 5beta-cholestane-3alpha,7alpha,12alpha,27,27-pentaol + H2O + NADP+ in the mitochondria. MAR01805_EXP_1 (EC 1.14.13.-), encoded by CYP2E1.
- 5beta-cholestane-3alpha,7alpha,12alpha,27,27-pentaol -> 3alpha,7alpha,12alpha-trihydroxy-5beta-cholestan-27-al + H2O in the mitochondria. (reversible) (EC 1.14.13.15), encoded by CYP27A1.
- 3alpha,7alpha,12alpha-trihydroxy-5beta-cholestan-27-al + H2O -> 5beta-cholestane-3alpha,7alpha,12alpha,27,27-pentaol in the mitochondria. MAR01807 (EC 1.14.13.15), encoded by CYP27A1.
- 3alpha,7alpha,12alpha-trihydroxy-5beta-cholestan-27-al + H+ + NADH -> 5beta-cholestane-3alpha,7alpha,12alpha,26-tetrol + NAD+ in the mitochondria. (reversible) (EC 1.14.13.67), encoded by CYP27A1.
- 5beta-cholestane-3alpha,7alpha,12alpha,26-tetrol + NADP+ -> 3alpha,7alpha,12alpha-trihydroxy-5beta-cholestan-26-al + H+ + NADPH in the mitochondria. MAR01610 (EC 1.14.13.15), encoded by CYP27A1.
- 3alpha,7alpha,12alpha-trihydroxy-5beta-cholestan-26-al + NADPH + O2 -> 3alpha,7alpha,12alpha-trihydroxy-5beta-cholestanate + H2O + NADP+ in the mitochondria. MAR01614 (EC 1.14.13.15), encoded by CYP27A1.
- 3alpha,7alpha,12alpha-trihydroxy-5beta-cholestanate + 2 H+ + NADH -> 3alpha,7alpha,12alpha-trihydroxy-5beta-cholestan-27-al + H2O + NAD+ in the mitochondria. Aldehyde Dehydrogenase (NAD+) (EC 1.2.1.3), encoded by ALDH2.
- 3alpha,7alpha,12alpha-trihydroxy-5beta-cholestan-27-al + H2O + NADP+ -> 3alpha,7alpha,12alpha-trihydroxy-5beta-cholestanate + 2 H+ + NADPH in the mitochondria. MAR03214, encoded by CYP27A1.
- 3alpha,7alpha,12alpha-trihydroxy-5beta-cholestanate + 2 H+ + NADH -> 3alpha,7alpha,12alpha-trihydroxy-5beta-cholestan-27-al + H2O + NAD+ in the mitochondria. Aldehyde Dehydrogenase (NAD+) (EC 1.2.1.3), encoded by ALDH1B1.
- 3alpha,7alpha,12alpha-trihydroxy-5beta-cholestanate + 2 H+ + NADH -> 3alpha,7alpha,12alpha-trihydroxy-5beta-cholestan-27-al + H2O + NAD+ in the mitochondria. Aldehyde Dehydrogenase (NAD+) (EC 1.2.1.3), encoded by ALDH7A1.
- 5beta-cholestane-3alpha,7alpha,12alpha,26-tetrol + NAD+ -> 3alpha,7alpha,12alpha-trihydroxy-5beta-cholestan-27-al + H+ + NADH in the mitochondria. MAR03209 (EC 1.14.13.67), encoded by CYP27A1.
- 5beta-cholestane-3alpha,7alpha,12alpha,26-tetrol + H+ + NADPH + O2 -> 5beta-cholestane-3alpha,7alpha,12alpha,27,27-pentaol + H2O + NADP+ in the mitochondria. MAR03768, encoded by CYP27A1.
- 5beta-cholestane-3alpha,7alpha,12alpha,27-tetraol + H+ + NADPH + O2 -> 5beta-cholestane-3alpha,7alpha,12alpha,27,27-pentaol + H2O + NADP+ in the mitochondria. MAR01805_EXP_2 (EC 1.14.13.-), encoded by CYP27A1.
- 5beta-cholestane-3alpha,7alpha,12alpha,27-tetraol + NAD+ -> 3alpha,7alpha,12alpha-trihydroxy-5beta-cholestan-27-al + H+ + NADH in the mitochondria. (reversible) (EC 1.14.13.15), encoded by CYP27A1.
- H2O + phytanoyl-CoA -> CoA + H+ + Phytanate in the peroxisome. Peroxisomal Acyl Coenzyme A Thioesterase, encoded by ACOT2.
- ATP + CoA + Phytanate -> AMP + phytanoyl-CoA + PPi in the peroxisome. Fatty Acid Activation (C16Br), Peroxisomal, encoded by SLC27A2.
- AMP + phytanoyl-CoA + PPi -> ATP + CoA + phytanic acid in the peroxisome. Phytanate:CoA ligase (AMP-forming) (EC 6.2.1.24), encoded by SLC27A2.
- ATP + CoA + phytanic acid -> AMP + PPi + 3(S)-Phytanoyl Coenzyme A in the peroxisome. Phytanate- Coenzyme A Ligase (EC 6.2.1.24), encoded by SLC27A2.
- AMP + PPi + 3(S)-Phytanoyl Coenzyme A -> ATP + CoA + phytanic acid in the peroxisome. Phytanate- Coenzyme A Ligase (reversible) (EC 6.2.1.24), encoded by SLC27A2.
- ATP + CoA + phytanic acid -> AMP + phytanoyl-CoA + PPi in the peroxisome. Phytanate:CoA ligase (AMP-forming) (reversible) (EC 6.2.1.24), encoded by SLC27A2.
- H+ + NADPH + O2 + squalene -> H2O + NADP+ + squalene 2,3-oxide in the endoplasmic reticulum. Squalene Epoxidase, Endoplasmic Reticular (NADP) (EC 1.14.99.7), encoded by SQLE.
- 2 farnesyl-PP + H+ + NADPH -> NADP+ + 2 PPi + squalene in the endoplasmic reticulum. Squalene Synthase (EC 2.5.1.21), encoded by FDFT1.
- NADP+ + PPi + squalene -> H+ + NADPH + presqualene-PP in the endoplasmic reticulum. Presqualene Diphosphate:Farnesyl-Diphosphate Farnesyltransferase (reversible) (EC 2.5.1.21), encoded by FDFT1.
- PPi + presqualene-PP -> 2 farnesyl-PP in the endoplasmic reticulum. Farnesyl-Diphosphate:Farnesyl-Diphosphate Farnesyltransferase (reversible) (EC 2.5.1.21), encoded by FDFT1.
- 2 farnesyl-PP -> PPi + presqualene-PP in the endoplasmic reticulum. Farnesyl-Diphosphate:Farnesyl-Diphosphate Farnesyltransferase (EC 2.5.1.21), encoded by FDFT1.
- H+ + NADPH + presqualene-PP -> NADP+ + PPi + squalene in the endoplasmic reticulum. Presqualene Diphosphate:Farnesyl-Diphosphate Farnesyltransferase (EC 2.5.1.21), encoded by FDFT1.
- AMP + chenodeoxycholoyl-CoA + PPi -> ATP + chenodiol + CoA in the endoplasmic reticulum. chenodeoxycholate:CoA ligase (AMP-forming) (EC 6.2.1.7), encoded by SLC27A5.
- ATP + chenodiol + CoA -> AMP + chenodeoxycholoyl-CoA + PPi in the endoplasmic reticulum. chenodeoxycholate:CoA ligase (AMP-forming) (reversible) (EC 6.2.1.7), encoded by SLC27A5.
- AMP + chenodeoxycholoyl-CoA + PPi -> ATP + chenodiol + CoA in the endoplasmic reticulum. chenodeoxycholate:CoA ligase (AMP-forming) (EC 6.2.1.7), encoded by SLC27A2.
- ATP + chenodiol + CoA -> AMP + chenodeoxycholoyl-CoA + PPi in the endoplasmic reticulum. chenodeoxycholate:CoA ligase (AMP-forming) (reversible) (EC 6.2.1.7), encoded by SLC27A2.
- bilirubin + UDP-glucuronate -> bilirubin-monoglucuronoside + UDP in the endoplasmic reticulum. UDP-Glucuronosyltransferase 1-10 Precursor, Microsomal (EC 2.4.1.17), encoded by UGT1A8.
- bilirubin-monoglucuronoside + UDP -> bilirubin + UDP-glucuronate in the endoplasmic reticulum. UDP-Glucuronosyltransferase 1-10 Precursor, Microsomal (reversible) (EC 2.4.1.17), encoded by UGT1A8.
- bilirubin + 2 UDP-glucuronate -> bilirubin-bisglucuronoside + 2 UDP in the endoplasmic reticulum. UDPglucuronate beta-D-glucuronosyltransferase(acceptor-unspecific) (EC 2.4.1.17), encoded by UGT2B10.
- bilirubin + bilirubin-bisglucuronoside -> 2 bilirubin-monoglucuronoside in the endoplasmic reticulum. bilirubin-glucuronoside:bilirubin-glucuronoside D-glucuronosyltransferase (EC 2.4.1.95), no gene assigned.
- bilirubin-monoglucuronoside + UDP-glucuronate -> bilirubin-bisglucuronoside + UDP in the endoplasmic reticulum. Bilirubin Di-Glucuronide Production, encoded by UGT1A8.
- bilirubin + 2 UDP-glucuronate -> bilirubin-bisglucuronoside + 2 UDP in the endoplasmic reticulum. UDPglucuronate beta-D-glucuronosyltransferase(acceptor-unspecific) (EC 2.4.1.17), encoded by UGT2B15.
- bilirubin + 2 UDP-glucuronate -> bilirubin-bisglucuronoside + 2 UDP in the endoplasmic reticulum. UDPglucuronate beta-D-glucuronosyltransferase(acceptor-unspecific) (EC 2.4.1.17), encoded by UGT2B17.
- bilirubin + 2 UDP-glucuronate -> bilirubin-bisglucuronoside + 2 UDP in the endoplasmic reticulum. UDPglucuronate beta-D-glucuronosyltransferase(acceptor-unspecific) (EC 2.4.1.17), encoded by UGT2B11.
- bilirubin + 2 UDP-glucuronate -> bilirubin-bisglucuronoside + 2 UDP in the endoplasmic reticulum. UDPglucuronate beta-D-glucuronosyltransferase(acceptor-unspecific) (EC 2.4.1.17), encoded by UGT1A9.
- bilirubin + 2 UDP-glucuronate -> bilirubin-bisglucuronoside + 2 UDP in the endoplasmic reticulum. UDPglucuronate beta-D-glucuronosyltransferase(acceptor-unspecific) (EC 2.4.1.17), encoded by UGT1A1.
- bilirubin + 2 UDP-glucuronate -> bilirubin-bisglucuronoside + 2 UDP in the endoplasmic reticulum. UDPglucuronate beta-D-glucuronosyltransferase(acceptor-unspecific) (EC 2.4.1.17), encoded by UGT1A8.
- bilirubin + 2 UDP-glucuronate -> bilirubin-bisglucuronoside + 2 UDP in the endoplasmic reticulum. UDPglucuronate beta-D-glucuronosyltransferase(acceptor-unspecific) (EC 2.4.1.17), encoded by UGT1A10.
- bilirubin + 2 UDP-glucuronate -> bilirubin-bisglucuronoside + 2 UDP in the endoplasmic reticulum. UDPglucuronate beta-D-glucuronosyltransferase(acceptor-unspecific) (EC 2.4.1.17), encoded by UGT1A7.
- bilirubin + 2 UDP-glucuronate -> bilirubin-bisglucuronoside + 2 UDP in the endoplasmic reticulum. UDPglucuronate beta-D-glucuronosyltransferase(acceptor-unspecific) (EC 2.4.1.17), encoded by UGT1A4.
- bilirubin + 2 UDP-glucuronate -> bilirubin-bisglucuronoside + 2 UDP in the endoplasmic reticulum. UDPglucuronate beta-D-glucuronosyltransferase(acceptor-unspecific) (EC 2.4.1.17), encoded by UGT1A3.
- bilirubin + 2 UDP-glucuronate -> bilirubin-bisglucuronoside + 2 UDP in the endoplasmic reticulum. UDPglucuronate beta-D-glucuronosyltransferase(acceptor-unspecific) (EC 2.4.1.17), encoded by UGT2A3.
- bilirubin + 2 UDP-glucuronate -> bilirubin-bisglucuronoside + 2 UDP in the endoplasmic reticulum. UDPglucuronate beta-D-glucuronosyltransferase(acceptor-unspecific) (EC 2.4.1.17), encoded by UGT1A5.
- bilirubin + 2 UDP-glucuronate -> bilirubin-bisglucuronoside + 2 UDP in the endoplasmic reticulum. UDPglucuronate beta-D-glucuronosyltransferase(acceptor-unspecific) (EC 2.4.1.17), encoded by UGT2B28.
- bilirubin + 2 UDP-glucuronate -> bilirubin-bisglucuronoside + 2 UDP in the endoplasmic reticulum. UDPglucuronate beta-D-glucuronosyltransferase(acceptor-unspecific) (EC 2.4.1.17), encoded by UGT3A1.
- bilirubin + 2 UDP-glucuronate -> bilirubin-bisglucuronoside + 2 UDP in the endoplasmic reticulum. UDPglucuronate beta-D-glucuronosyltransferase(acceptor-unspecific) (EC 2.4.1.17), encoded by UGT2B4.
- bilirubin + 2 UDP-glucuronate -> bilirubin-bisglucuronoside + 2 UDP in the endoplasmic reticulum. UDPglucuronate beta-D-glucuronosyltransferase(acceptor-unspecific) (EC 2.4.1.17), encoded by UGT1A6.
- bilirubin + 2 UDP-glucuronate -> bilirubin-bisglucuronoside + 2 UDP in the endoplasmic reticulum. UDPglucuronate beta-D-glucuronosyltransferase(acceptor-unspecific) (EC 2.4.1.17), encoded by UGT3A2.
- bilirubin + 2 UDP-glucuronate -> bilirubin-bisglucuronoside + 2 UDP in the endoplasmic reticulum. UDPglucuronate beta-D-glucuronosyltransferase(acceptor-unspecific) (EC 2.4.1.17), encoded by UGT2B7.
- bilirubin + 2 UDP-glucuronate -> bilirubin-bisglucuronoside + 2 UDP in the endoplasmic reticulum. UDPglucuronate beta-D-glucuronosyltransferase(acceptor-unspecific) (EC 2.4.1.17), encoded by UGT2A1.
- H+ + UDP-glucuronate -> CO2 + UDP-xylose in the endoplasmic reticulum. UDP-D-glucuronate carboxy-lyase (UDP-D-xylose-forming) (EC 4.1.1.35), encoded by UXS1.
- [protein]-L-serine + UDP-xylose -> H+ + UDP + Xyl-L-Ser-[protein] in the endoplasmic reticulum. MAR07200_EXP_1 (EC 2.4.2.26), encoded by XYLT2.
- [protein]-L-serine + UDP-xylose -> H+ + UDP + Xyl-L-Ser-[protein] in the endoplasmic reticulum. MAR07200_EXP_2 (EC 2.4.2.26), encoded by XYLT1.
- etiocholanolone + UDP-glucuronate -> etiocholan-3alpha-ol-17-one 3-glucuronide + UDP in the endoplasmic reticulum. UDPglucuronate beta-D-glucuronosyltransferase(acceptor-unspecific) (EC 2.4.1.17), encoded by UGT1A1.
- etiocholanolone + UDP-glucuronate -> etiocholan-3alpha-ol-17-one 3-glucuronide + UDP in the endoplasmic reticulum. UDPglucuronate beta-D-glucuronosyltransferase(acceptor-unspecific) (EC 2.4.1.17), encoded by UGT1A8.
- etiocholanolone + UDP-glucuronate -> etiocholan-3alpha-ol-17-one 3-glucuronide + UDP in the endoplasmic reticulum. UDPglucuronate beta-D-glucuronosyltransferase(acceptor-unspecific) (EC 2.4.1.17), encoded by UGT1A10.
- cholate + UDP-glucuronate -> UDP + Cholic acid-24glucuronide, CA-24G in the endoplasmic reticulum. UDP-Glucuronosyltransferase (UGT) (cholic acid) (EC 2.4.1.17), encoded by UGT2A1.
- UDP-glucuronate + Chenodeoxycholate -> UDP + Chenodeoxycholic acid-24glucuronide, CDCA-24G in the endoplasmic reticulum. UDP-Glucuronosyltransferase (UGT) (chenodeoxycholic acid) (EC 2.4.1.17), encoded by UGT2A3.
- UDP-glucuronate + Chenodeoxycholate -> UDP + Chenodeoxycholic acid-24glucuronide, CDCA-24G in the endoplasmic reticulum. UDP-Glucuronosyltransferase (UGT) (chenodeoxycholic acid) (EC 2.4.1.17), encoded by UGT2A1.
- UDP-glucuronate + Chenodeoxycholate -> UDP + Chenodeoxycholic acid-24glucuronide, CDCA-24G in the endoplasmic reticulum. UDP-Glucuronosyltransferase (UGT) (chenodeoxycholic acid) (EC 2.4.1.17), encoded by UGT1A3.
- cholate + H2O + NADP+ -> 3alpha,12alpha-dihydroxy-5beta-cholanate + H+ + NADPH + O2 in the endoplasmic reticulum. MAR01831 (EC 1.14.13.17), encoded by CYP7A1.
- AMP + H+ + PPi + taurolithocholate -> ATP + lithocholate + taurine in the peroxisome. MAR01842 (EC 6.2.1.-, 2.3.1.65), encoded by BAAT.
- ATP + lithocholate + taurine -> AMP + H+ + PPi + taurolithocholate in the peroxisome. (reversible) (EC 6.2.1.-, 2.3.1.65), encoded by BAAT.
- AMP + choloyl-CoA + PPi -> ATP + cholate + CoA in the endoplasmic reticulum. Cholate:CoA ligase (AMP-forming) (EC 6.2.1.7), encoded by SLC27A5.
- ATP + cholate + CoA -> AMP + choloyl-CoA + PPi in the endoplasmic reticulum. Cholate:CoA ligase (AMP-forming) (reversible) (EC 6.2.1.7), encoded by SLC27A5.
- AMP + choloyl-CoA + PPi -> ATP + cholate + CoA in the endoplasmic reticulum. Cholate:CoA ligase (AMP-forming) (EC 6.2.1.7), encoded by SLC27A2.
- ATP + cholate + CoA -> AMP + choloyl-CoA + PPi in the endoplasmic reticulum. Cholate:CoA ligase (AMP-forming) (reversible) (EC 6.2.1.7), encoded by SLC27A2.
- cortisol + H+ + 2 NADPH + O2 -> 11beta-hydroxyandrost-4-ene-3,17-dione + acetate + 2 H2O + 2 NADP+ in the endoplasmic reticulum. MAR02001_EXP_1 (EC 1.14.15.4, 1.14.99.-), encoded by CYP17A1.
- cortisol + H+ + 2 NADPH + O2 -> 11beta-hydroxyandrost-4-ene-3,17-dione + acetate + 2 H2O + 2 NADP+ in the endoplasmic reticulum. MAR02001_EXP_2 (EC 1.14.15.4, 1.14.99.-), encoded by CYP11B1.
- cortisol + H+ + 2 NADPH + O2 -> 11beta-hydroxyandrost-4-ene-3,17-dione + acetate + 2 H2O + 2 NADP+ in the endoplasmic reticulum. MAR02001_EXP_3 (EC 1.14.15.4, 1.14.99.-), encoded by CYP11B2.
- cortisol + H+ + 2 NADPH + O2 -> 11beta-hydroxyandrost-4-ene-3,17-dione + acetate + 2 H2O + 2 NADP+ in the endoplasmic reticulum. MAR02001_EXP_4 (EC 1.14.15.4, 1.14.99.-), encoded by BCO2.
- 17beta-estradiol-3,4-semiquinone + 2 H2O -> 4-hydroxy-17beta-estradiol + H2O2 in the lysosome. MAR02089_EXP_1 (EC 1.11.1.7, 1.11.1.8, 1.11.2.2), encoded by MPO.
- 4-hydroxy-17beta-estradiol + H2O2 -> 17beta-estradiol-3,4-semiquinone + 2 H2O in the lysosome. (reversible) (EC 1.11.1.7, 1.11.1.8, 1.11.2.2), encoded by MPO.
- 17beta-estradiol-3,4-semiquinone + 2 H2O -> 4-hydroxy-17beta-estradiol + H2O2 in the lysosome. MAR02089_EXP_2 (EC 1.11.1.7, 1.11.1.8, 1.11.2.2), encoded by TPO.
- 4-hydroxy-17beta-estradiol + H2O2 -> 17beta-estradiol-3,4-semiquinone + 2 H2O in the lysosome. (reversible) (EC 1.11.1.7, 1.11.1.8, 1.11.2.2), encoded by TPO.
- 17beta-estradiol-3,4-semiquinone + 2 H2O -> 4-hydroxy-17beta-estradiol + H2O2 in the lysosome. MAR02089_EXP_3 (EC 1.11.1.7, 1.11.1.8, 1.11.2.2), encoded by PRDX6.
- 4-hydroxy-17beta-estradiol + H2O2 -> 17beta-estradiol-3,4-semiquinone + 2 H2O in the lysosome. (reversible) (EC 1.11.1.7, 1.11.1.8, 1.11.2.2), encoded by PRDX6.
- 17beta-estradiol-3,4-semiquinone + 2 H2O -> 4-hydroxy-17beta-estradiol + H2O2 in the lysosome. MAR02089_EXP_4 (EC 1.11.1.7, 1.11.1.8, 1.11.2.2), encoded by EPX.
- 4-hydroxy-17beta-estradiol + H2O2 -> 17beta-estradiol-3,4-semiquinone + 2 H2O in the lysosome. (reversible) (EC 1.11.1.7, 1.11.1.8, 1.11.2.2), encoded by EPX.
- 17beta-estradiol-3,4-semiquinone + 2 H2O -> 4-hydroxy-17beta-estradiol + H2O2 in the lysosome. MAR02089_EXP_5 (EC 1.11.1.7, 1.11.1.8, 1.11.2.2), encoded by LPO.
- 4-hydroxy-17beta-estradiol + H2O2 -> 17beta-estradiol-3,4-semiquinone + 2 H2O in the lysosome. (reversible) (EC 1.11.1.7, 1.11.1.8, 1.11.2.2), encoded by LPO.
- 17beta-estradiol-2,3-semiquinone + 2 H2O -> 2-hydroxyestradiol-17beta + H+ + H2O2 in the lysosome. MAR02100_EXP_1 (EC 1.11.1.7, 1.11.1.8, 1.11.2.2), encoded by MPO.
- 2-hydroxyestradiol-17beta + H+ + H2O2 -> 17beta-estradiol-2,3-semiquinone + 2 H2O in the lysosome. (reversible) (EC 1.11.1.7, 1.11.1.8, 1.11.2.2), encoded by MPO.
- 17beta-estradiol-2,3-semiquinone + 2 H2O -> 2-hydroxyestradiol-17beta + H+ + H2O2 in the lysosome. MAR02100_EXP_2 (EC 1.11.1.7, 1.11.1.8, 1.11.2.2), encoded by TPO.
- 2-hydroxyestradiol-17beta + H+ + H2O2 -> 17beta-estradiol-2,3-semiquinone + 2 H2O in the lysosome. (reversible) (EC 1.11.1.7, 1.11.1.8, 1.11.2.2), encoded by TPO.
- 17beta-estradiol-2,3-semiquinone + 2 H2O -> 2-hydroxyestradiol-17beta + H+ + H2O2 in the lysosome. MAR02100_EXP_3 (EC 1.11.1.7, 1.11.1.8, 1.11.2.2), encoded by PRDX6.
- 2-hydroxyestradiol-17beta + H+ + H2O2 -> 17beta-estradiol-2,3-semiquinone + 2 H2O in the lysosome. (reversible) (EC 1.11.1.7, 1.11.1.8, 1.11.2.2), encoded by PRDX6.
- 17beta-estradiol-2,3-semiquinone + 2 H2O -> 2-hydroxyestradiol-17beta + H+ + H2O2 in the lysosome. MAR02100_EXP_4 (EC 1.11.1.7, 1.11.1.8, 1.11.2.2), encoded by EPX.
- 2-hydroxyestradiol-17beta + H+ + H2O2 -> 17beta-estradiol-2,3-semiquinone + 2 H2O in the lysosome. (reversible) (EC 1.11.1.7, 1.11.1.8, 1.11.2.2), encoded by EPX.
- 17beta-estradiol-2,3-semiquinone + 2 H2O -> 2-hydroxyestradiol-17beta + H+ + H2O2 in the lysosome. MAR02100_EXP_5 (EC 1.11.1.7, 1.11.1.8, 1.11.2.2), encoded by LPO.
- 2-hydroxyestradiol-17beta + H+ + H2O2 -> 17beta-estradiol-2,3-semiquinone + 2 H2O in the lysosome. (reversible) (EC 1.11.1.7, 1.11.1.8, 1.11.2.2), encoded by LPO.
- dGTP + H2O -> dGMP + H+ + PPi in the extracellular. 2-Deoxyguanosine 5-Triphosphate Pyrophosphohydrolase (EC 3.6.1.19), encoded by ITPA.
- dGMP + H+ + PPi -> dGTP + H2O in the extracellular. 2-Deoxyguanosine 5-Triphosphate Pyrophosphohydrolase (reversible) (EC 3.6.1.19), encoded by ITPA.
- dTDP + H2O -> dTMP + H+ + Pi in the extracellular. DTDP Diphosphohydrolase (EC 3.6.1.5), encoded by ENTPD1.
- dTMP + H+ + Pi -> dTDP + H2O in the extracellular. DTDP Diphosphohydrolase (reversible) (EC 3.6.1.5), encoded by ENTPD1.
- dTDP + H2O -> dTMP + H+ + Pi in the extracellular. DTDP Diphosphohydrolase (EC 3.6.1.5), encoded by ENTPD3.
- dTMP + H+ + Pi -> dTDP + H2O in the extracellular. DTDP Diphosphohydrolase (reversible) (EC 3.6.1.5), encoded by ENTPD3.
- dTDP + H2O -> dTMP + H+ + Pi in the extracellular. DTDP Diphosphohydrolase (EC 3.6.1.5), encoded by ENTPD8.
- dTMP + H+ + Pi -> dTDP + H2O in the extracellular. DTDP Diphosphohydrolase (reversible) (EC 3.6.1.5), encoded by ENTPD8.
- dTDP + H+ + Pi -> dTTP + H2O in the extracellular. DTTP Nucleotidohydrolase (reversible) (EC 3.6.1.39), encoded by ENTPD1.
- dTTP + H2O -> dTDP + H+ + Pi in the extracellular. DTTP Nucleotidohydrolase (EC 3.6.1.39), encoded by ENTPD1.
- dTDP + H+ + Pi -> dTTP + H2O in the extracellular. DTTP Nucleotidohydrolase (reversible) (EC 3.6.1.39), encoded by ENTPD3.
- dTTP + H2O -> dTDP + H+ + Pi in the extracellular. DTTP Nucleotidohydrolase (EC 3.6.1.39), encoded by ENTPD3.
- dTDP + H+ + Pi -> dTTP + H2O in the extracellular. DTTP Nucleotidohydrolase (reversible) (EC 3.6.1.39), encoded by ENTPD8.
- dTTP + H2O -> dTDP + H+ + Pi in the extracellular. DTTP Nucleotidohydrolase (EC 3.6.1.39), encoded by ENTPD8.
- 6-[(1S,2R)-1,2-dihydroxy-3-triphosphooxypropyl]-7,8-dihydropterin + 3 H2O -> dihydroneopterin + 2 H+ + 3 Pi in the extracellular. 2-Amino-4-Hydroxy-6- (Erythro-1, 2, 3-Trihydroxypropyl) Dihydropteridine Triphosphate Phosphohydrolase (Alkaline Optimum) (EC 3.1.3.1), encoded by ALPL.
- dihydroneopterin + 2 H+ + 3 Pi -> 6-[(1S,2R)-1,2-dihydroxy-3-triphosphooxypropyl]-7,8-dihydropterin + 3 H2O in the extracellular. 2-Amino-4-Hydroxy-6- (Erythro-1, 2, 3-Trihydroxypropyl) Dihydropteridine Triphosphate Phosphohydrolase (Alkaline Optimum) (reversible) (EC 3.1.3.1), encoded by ALPL.
- 3,4-dihydroxymandelaldehyde + H2O + NAD+ -> 3,4-dihydroxymandelate + 2 H+ + NADH in the mitochondria. 3, 4-Dihydroxymandelaldehyde:NAD+ Oxidoreductase Tyrosine Metabolism (EC 1.2.1.5), encoded by ALDH3B1.
- 3,4-dihydroxymandelate + 2 H+ + NADH -> 3,4-dihydroxymandelaldehyde + H2O + NAD+ in the mitochondria. 3, 4-Dihydroxymandelaldehyde:NAD+ Oxidoreductase Tyrosine Metabolism (reversible) (EC 1.2.1.5), encoded by ALDH3B1.
- 3,4-dihydroxymandelaldehyde + H2O + NAD+ -> 3,4-dihydroxymandelate + 2 H+ + NADH in the mitochondria. 3, 4-Dihydroxymandelaldehyde:NAD+ Oxidoreductase Tyrosine Metabolism (EC 1.2.1.5), encoded by ALDH3A1.
- 3,4-dihydroxymandelate + 2 H+ + NADH -> 3,4-dihydroxymandelaldehyde + H2O + NAD+ in the mitochondria. 3, 4-Dihydroxymandelaldehyde:NAD+ Oxidoreductase Tyrosine Metabolism (reversible) (EC 1.2.1.5), encoded by ALDH3A1.
- 3,4-dihydroxymandelaldehyde + H2O + NAD+ -> 3,4-dihydroxymandelate + 2 H+ + NADH in the mitochondria. 3, 4-Dihydroxymandelaldehyde:NAD+ Oxidoreductase Tyrosine Metabolism (EC 1.2.1.5), encoded by ALDH3B2.
- 3,4-dihydroxymandelate + 2 H+ + NADH -> 3,4-dihydroxymandelaldehyde + H2O + NAD+ in the mitochondria. 3, 4-Dihydroxymandelaldehyde:NAD+ Oxidoreductase Tyrosine Metabolism (reversible) (EC 1.2.1.5), encoded by ALDH3B2.
- 3,4-dihydroxymandelaldehyde + H2O + NAD+ -> 3,4-dihydroxymandelate + 2 H+ + NADH in the mitochondria. 3, 4-Dihydroxymandelaldehyde:NAD+ Oxidoreductase Tyrosine Metabolism (EC 1.2.1.5), encoded by ALDH1A3.
- 3,4-dihydroxymandelate + 2 H+ + NADH -> 3,4-dihydroxymandelaldehyde + H2O + NAD+ in the mitochondria. 3, 4-Dihydroxymandelaldehyde:NAD+ Oxidoreductase Tyrosine Metabolism (reversible) (EC 1.2.1.5), encoded by ALDH1A3.
- 3,4-dihydroxymandelaldehyde + H2O + NADP+ -> 3,4-dihydroxymandelate + 2 H+ + NADPH in the mitochondria. 3, 4-Dihydroxymandelaldehyde:NADP+ Oxidoreductase Tyrosine Metabolism (EC 1.2.1.5), encoded by ALDH3B1.
- 3,4-dihydroxymandelaldehyde + H2O + NADP+ -> 3,4-dihydroxymandelate + 2 H+ + NADPH in the mitochondria. 3, 4-Dihydroxymandelaldehyde:NADP+ Oxidoreductase Tyrosine Metabolism (EC 1.2.1.5), encoded by ALDH3A1.
- 3,4-dihydroxymandelaldehyde + H2O + NADP+ -> 3,4-dihydroxymandelate + 2 H+ + NADPH in the mitochondria. 3, 4-Dihydroxymandelaldehyde:NADP+ Oxidoreductase Tyrosine Metabolism (EC 1.2.1.5), encoded by ALDH3B2.
- 3,4-dihydroxymandelaldehyde + H2O + NADP+ -> 3,4-dihydroxymandelate + 2 H+ + NADPH in the mitochondria. 3, 4-Dihydroxymandelaldehyde:NADP+ Oxidoreductase Tyrosine Metabolism (EC 1.2.1.5), encoded by ALDH1A3.
- 3-methoxy-4-hydroxyphenylacetaldehyde + H2O + NAD+ -> 2 H+ + homovanillate + NADH in the mitochondria. 3-Methoxy-4-Hydroxyphenylacetaldehyde:NAD+ Oxidoreductase Tyrosine Metabolism (EC 1.2.1.5), encoded by ALDH3B1.
- 2 H+ + homovanillate + NADH -> 3-methoxy-4-hydroxyphenylacetaldehyde + H2O + NAD+ in the mitochondria. 3-Methoxy-4-Hydroxyphenylacetaldehyde:NAD+ Oxidoreductase Tyrosine Metabolism (reversible) (EC 1.2.1.5), encoded by ALDH3B1.
- 3-methoxy-4-hydroxyphenylacetaldehyde + H2O + NAD+ -> 2 H+ + homovanillate + NADH in the mitochondria. 3-Methoxy-4-Hydroxyphenylacetaldehyde:NAD+ Oxidoreductase Tyrosine Metabolism (EC 1.2.1.5), encoded by ALDH3A1.
- 2 H+ + homovanillate + NADH -> 3-methoxy-4-hydroxyphenylacetaldehyde + H2O + NAD+ in the mitochondria. 3-Methoxy-4-Hydroxyphenylacetaldehyde:NAD+ Oxidoreductase Tyrosine Metabolism (reversible) (EC 1.2.1.5), encoded by ALDH3A1.
- 3-methoxy-4-hydroxyphenylacetaldehyde + H2O + NAD+ -> 2 H+ + homovanillate + NADH in the mitochondria. 3-Methoxy-4-Hydroxyphenylacetaldehyde:NAD+ Oxidoreductase Tyrosine Metabolism (EC 1.2.1.5), encoded by ALDH3B2.
- 2 H+ + homovanillate + NADH -> 3-methoxy-4-hydroxyphenylacetaldehyde + H2O + NAD+ in the mitochondria. 3-Methoxy-4-Hydroxyphenylacetaldehyde:NAD+ Oxidoreductase Tyrosine Metabolism (reversible) (EC 1.2.1.5), encoded by ALDH3B2.
- 3-methoxy-4-hydroxyphenylacetaldehyde + H2O + NAD+ -> 2 H+ + homovanillate + NADH in the mitochondria. 3-Methoxy-4-Hydroxyphenylacetaldehyde:NAD+ Oxidoreductase Tyrosine Metabolism (EC 1.2.1.5), encoded by ALDH1A3.
- 2 H+ + homovanillate + NADH -> 3-methoxy-4-hydroxyphenylacetaldehyde + H2O + NAD+ in the mitochondria. 3-Methoxy-4-Hydroxyphenylacetaldehyde:NAD+ Oxidoreductase Tyrosine Metabolism (reversible) (EC 1.2.1.5), encoded by ALDH1A3.
- 3-methoxy-4-hydroxyphenylacetaldehyde + H2O + NADP+ -> 2 H+ + homovanillate + NADPH in the mitochondria. 3-Methoxy-4-Hydroxyphenylacetaldehyde:NADP+ Oxidoreductase Tyrosine Metabolism (EC 1.2.1.5), encoded by ALDH3B1.
- 3-methoxy-4-hydroxyphenylacetaldehyde + H2O + NADP+ -> 2 H+ + homovanillate + NADPH in the mitochondria. 3-Methoxy-4-Hydroxyphenylacetaldehyde:NADP+ Oxidoreductase Tyrosine Metabolism (EC 1.2.1.5), encoded by ALDH3A1.
- 3-methoxy-4-hydroxyphenylacetaldehyde + H2O + NADP+ -> 2 H+ + homovanillate + NADPH in the mitochondria. 3-Methoxy-4-Hydroxyphenylacetaldehyde:NADP+ Oxidoreductase Tyrosine Metabolism (EC 1.2.1.5), encoded by ALDH3B2.
- 3-methoxy-4-hydroxyphenylacetaldehyde + H2O + NADP+ -> 2 H+ + homovanillate + NADPH in the mitochondria. 3-Methoxy-4-Hydroxyphenylacetaldehyde:NADP+ Oxidoreductase Tyrosine Metabolism (EC 1.2.1.5), encoded by ALDH1A3.
- 3-methoxy-4-hydroxyphenylglycolaldehyde + H2O + NAD+ -> 2 H+ + NADH + vanillylmandelate in the mitochondria. 3-Methoxy-4-Hydroxyphenylglycolaldehyde:NAD+ Oxidoreductase Tyrosine Metabolism (EC 1.2.1.5), encoded by ALDH3B1.
- 2 H+ + NADH + vanillylmandelate -> 3-methoxy-4-hydroxyphenylglycolaldehyde + H2O + NAD+ in the mitochondria. 3-Methoxy-4-Hydroxyphenylglycolaldehyde:NAD+ Oxidoreductase Tyrosine Metabolism (reversible) (EC 1.2.1.5), encoded by ALDH3B1.
- 3-methoxy-4-hydroxyphenylglycolaldehyde + H2O + NAD+ -> 2 H+ + NADH + vanillylmandelate in the mitochondria. 3-Methoxy-4-Hydroxyphenylglycolaldehyde:NAD+ Oxidoreductase Tyrosine Metabolism (EC 1.2.1.5), encoded by ALDH3A1.
- 2 H+ + NADH + vanillylmandelate -> 3-methoxy-4-hydroxyphenylglycolaldehyde + H2O + NAD+ in the mitochondria. 3-Methoxy-4-Hydroxyphenylglycolaldehyde:NAD+ Oxidoreductase Tyrosine Metabolism (reversible) (EC 1.2.1.5), encoded by ALDH3A1.
- 3-methoxy-4-hydroxyphenylglycolaldehyde + H2O + NAD+ -> 2 H+ + NADH + vanillylmandelate in the mitochondria. 3-Methoxy-4-Hydroxyphenylglycolaldehyde:NAD+ Oxidoreductase Tyrosine Metabolism (EC 1.2.1.5), encoded by ALDH3B2.
- 2 H+ + NADH + vanillylmandelate -> 3-methoxy-4-hydroxyphenylglycolaldehyde + H2O + NAD+ in the mitochondria. 3-Methoxy-4-Hydroxyphenylglycolaldehyde:NAD+ Oxidoreductase Tyrosine Metabolism (reversible) (EC 1.2.1.5), encoded by ALDH3B2.
- 3-methoxy-4-hydroxyphenylglycolaldehyde + H2O + NAD+ -> 2 H+ + NADH + vanillylmandelate in the mitochondria. 3-Methoxy-4-Hydroxyphenylglycolaldehyde:NAD+ Oxidoreductase Tyrosine Metabolism (EC 1.2.1.5), encoded by ALDH1A3.
- 2 H+ + NADH + vanillylmandelate -> 3-methoxy-4-hydroxyphenylglycolaldehyde + H2O + NAD+ in the mitochondria. 3-Methoxy-4-Hydroxyphenylglycolaldehyde:NAD+ Oxidoreductase Tyrosine Metabolism (reversible) (EC 1.2.1.5), encoded by ALDH1A3.
- 3-methoxy-4-hydroxyphenylglycolaldehyde + H2O + NADP+ -> 2 H+ + NADPH + vanillylmandelate in the mitochondria. 3-Methoxy-4-Hydroxyphenylglycolaldehyde:NADP+ Oxidoreductase Tyrosine Metabolism (EC 1.2.1.5), encoded by ALDH3B1.
- 3-methoxy-4-hydroxyphenylglycolaldehyde + H2O + NADP+ -> 2 H+ + NADPH + vanillylmandelate in the mitochondria. 3-Methoxy-4-Hydroxyphenylglycolaldehyde:NADP+ Oxidoreductase Tyrosine Metabolism (EC 1.2.1.5), encoded by ALDH3A1.
- 3-methoxy-4-hydroxyphenylglycolaldehyde + H2O + NADP+ -> 2 H+ + NADPH + vanillylmandelate in the mitochondria. 3-Methoxy-4-Hydroxyphenylglycolaldehyde:NADP+ Oxidoreductase Tyrosine Metabolism (EC 1.2.1.5), encoded by ALDH3B2.
- 3-methoxy-4-hydroxyphenylglycolaldehyde + H2O + NADP+ -> 2 H+ + NADPH + vanillylmandelate in the mitochondria. 3-Methoxy-4-Hydroxyphenylglycolaldehyde:NADP+ Oxidoreductase Tyrosine Metabolism (EC 1.2.1.5), encoded by ALDH1A3.
- 4 H+ + uroporphyrinogen I -> 4 CO2 + coproporphyrinogen I in the extracellular. Uroporphyrinogen I Carboxy-Lyase (EC 4.1.1.37), encoded by UROD.
- 4 CO2 + coproporphyrinogen I -> 4 H+ + uroporphyrinogen I in the extracellular. Uroporphyrinogen I Carboxy-Lyase (reversible) (EC 4.1.1.37), encoded by UROD.
- H+ + H2O2 + thiocyanate -> H2O + hypothiocyanite in the extracellular. Dihydrolipoyl Dehydrogenase (EC 1.8.1.4), encoded by LPO.
- H2O + hypothiocyanite -> H+ + H2O2 + thiocyanate in the extracellular. Dihydrolipoyl Dehydrogenase (reversible) (EC 1.8.1.4), encoded by LPO.
- 5(S)-HEPE + NADP+ -> 5-oxo-EPE + H+ + NADPH in the peroxisome. MAR02548_EXP_1 (EC 1.1.1.184), encoded by DHRS4.
- 5-oxo-EPE + H+ + NADPH -> 5(S)-HEPE + NADP+ in the peroxisome. (reversible) (EC 1.1.1.184), encoded by DHRS4.
- 5(S)-HEPE + NADP+ -> 5-oxo-EPE + H+ + NADPH in the peroxisome. MAR02548_EXP_2 (EC 1.1.1.184), encoded by CBR1.
- 5-oxo-EPE + H+ + NADPH -> 5(S)-HEPE + NADP+ in the peroxisome. (reversible) (EC 1.1.1.184), encoded by CBR1.
- 5(S)-HEPE + NADP+ -> 5-oxo-EPE + H+ + NADPH in the peroxisome. MAR02548_EXP_3 (EC 1.1.1.184), encoded by CBR3.
- 5-oxo-EPE + H+ + NADPH -> 5(S)-HEPE + NADP+ in the peroxisome. (reversible) (EC 1.1.1.184), encoded by CBR3.
- beta-casomorphin + H2O -> beta-casomorphin (1-6) + isoleucine in the extracellular. MAR02639, encoded by ACE2.
- beta-casomorphin (1-6) + isoleucine -> beta-casomorphin + H2O in the extracellular. (reversible), encoded by ACE2.
- isoleucine + neocasomorphin (1-5) -> H2O + neocasomorphin in the extracellular. (reversible) (EC 3.1.6.2), encoded by ACE2.
- H2O + neocasomorphin -> isoleucine + neocasomorphin (1-5) in the extracellular. MAR02641 (EC 3.1.6.2), encoded by ACE2.
- apelin-13 + H2O -> apelin-(1-12) + phenylalanine in the extracellular. MAR02643, encoded by ACE2.
- apelin-(1-12) + phenylalanine -> apelin-13 + H2O in the extracellular. (reversible), encoded by ACE2.
- kinetensin 1-7 + leucine + phenylalanine -> 2 H2O + kinetensin in the extracellular. Chymase (reversible) (EC 3.4.21.39), encoded by CMA1.
- 2 H2O + kinetensin -> kinetensin 1-7 + leucine + phenylalanine in the extracellular. Chymase (EC 3.4.21.39), encoded by CMA1.
- kinetensin 1-8 + leucine -> H2O + kinetensin in the extracellular. Carboxypeptidase A (reversible) (EC 3.4.17.1), encoded by CPA1.
- H2O + kinetensin -> kinetensin 1-8 + leucine in the extracellular. Carboxypeptidase A (EC 3.4.17.1), encoded by CPA1.
- kinetensin 1-8 + leucine -> H2O + kinetensin in the extracellular. Carboxypeptidase A (reversible) (EC 3.4.17.1), encoded by CPA2.
- H2O + kinetensin -> kinetensin 1-8 + leucine in the extracellular. Carboxypeptidase A (EC 3.4.17.1), encoded by CPA2.
- kinetensin 1-8 + leucine -> H2O + kinetensin in the extracellular. Carboxypeptidase A (reversible) (EC 3.4.17.1), encoded by CPA5.
- H2O + kinetensin -> kinetensin 1-8 + leucine in the extracellular. Carboxypeptidase A (EC 3.4.17.1), encoded by CPA5.
- kinetensin 1-8 + leucine -> H2O + kinetensin in the extracellular. Carboxypeptidase A (reversible) (EC 3.4.17.1), encoded by CPA6.
- H2O + kinetensin -> kinetensin 1-8 + leucine in the extracellular. Carboxypeptidase A (EC 3.4.17.1), encoded by CPA6.
- leucine + neuromedin N(1-4) -> H2O + neuromedin N in the extracellular. Carboxypeptidase A (reversible) (EC 3.4.17.1), encoded by CPA1.
- H2O + neuromedin N -> leucine + neuromedin N(1-4) in the extracellular. Carboxypeptidase A (EC 3.4.17.1), encoded by CPA1.
- leucine + neuromedin N(1-4) -> H2O + neuromedin N in the extracellular. Carboxypeptidase A (reversible) (EC 3.4.17.1), encoded by CPA2.